Cardiolipin Biosynthesis CL(16:0/18:2(9Z,12Z)/22:5(7Z,10Z,13Z,16Z,19Z)/22:5(7Z,10Z,13Z,16Z,19Z)) (SMP0077497, PW078513)

Organism: Bos taurus
Category: Metabolic

Description:
Cardiolipin (CL) is an important component of the inner mitochondrial membrane where it constitutes about 20% of the total lipid composition. It is essential for the optimal function of numerous enzymes that are involved in mitochondrial energy metabolism. (Wikipedia) Cardiolipin biosynthesis occurs mainly in the mitochondria, but there also exists an alternative synthesis route for CDP-diacylglycerol that takes place in the endoplasmic reticulum. This second route may supplement this pathway. All membrane-localized enzymes are coloured dark green in the image. First, dihydroxyacetone phosphate (or glycerone phosphate) from glycolysis is used by the cytosolic enzyme glycerol-3-phosphate dehydrogenase [NAD(+)] to synthesize sn-glycerol 3-phosphate. Second, the mitochondrial outer membrane enzyme glycerol-3-phosphate acyltransferase esterifies an acyl-group to the sn-1 position of sn-glycerol 3-phosphate to form 1-acyl-sn-glycerol 3-phosphate (lysophosphatidic acid or LPA). Third, the enzyme 1-acyl-sn-glycerol-3-phosphate acyltransferase converts LPA into phosphatidic acid (PA or 1,2-diacyl-sn-glycerol 3-phosphate) by esterifying an acyl-group to the sn-2 position of the glycerol backbone. PA is then transferred to the inner mitochondrial membrane to continue cardiolipin synthesis. Fourth, magnesium-dependent phosphatidate cytidylyltransferase catalyzes the conversion of PA into CDP-diacylglycerol. Fifth, CDP-diacylglycerol--glycerol-3-phosphate 3-phosphatidyltransferase synthesizes phosphatidylglycerophosphate (PGP). Sixth, phosphatidylglycerophosphatase and protein-tyrosine phosphatase dephosphorylates PGP to form phosphatidylglycerol (PG). Last, cardiolipin synthase catalyzes the synthesis of cardiolipin by transferring a phosphatidyl group from a second CDP-diacylglycerol to PG. It requires a divalent metal cation cofactor.

Reactions and transport:
1. NADH + Dihydroxyacetone phosphate + Hydrogen Ion => NAD + Glycerol 3-phosphate; catalysed by Glycerol-3-phosphate dehydrogenase [NAD(+)], cytoplasmic (GPD1)
2. Palmityl-CoA + Glycerol 3-phosphate => Coenzyme A + LPA(16:0/0:0); catalysed by Dihydroxyacetone phosphate acyltransferase (GNPAT)
3. Linoleoyl-CoA + LPA(16:0/0:0) => Coenzyme A + PA(16:0/18:2(9Z,12Z)); catalysed by 1-acyl-sn-glycerol-3-phosphate acyltransferase delta (AGPAT4)
4. Transport: PA(16:0/18:2(9Z,12Z)) [Mitochondrial Outer Membrane] => PA(16:0/18:2(9Z,12Z)) [Mitochondrial Inner Membrane]
5. Cytidine triphosphate + PA(16:0/18:2(9Z,12Z)) => CDP-DG(16:0/18:2(9Z,12Z)) + Pyrophosphate; catalysed by Phosphatidate cytidylyltransferase 2 (CDS2); EC 2.7.7.41
6. CDP-DG(16:0/18:2(9Z,12Z)) + Glycerol 3-phosphate => Cytidine monophosphate + PGP(16:0/18:2(9Z,12Z)); catalysed by CDP-diacylglycerol--glycerol-3-phosphate 3-phosphatidyltransferase, mitochondrial (PGS1); EC 2.7.8.5
7. Water + PGP(16:0/18:2(9Z,12Z)) => PG(16:0/18:2(9Z,12Z)) + Phosphate; catalysed by Protein tyrosine phosphatase, mitochondrial 1 (PTPMT1)
8. PG(16:0/18:2(9Z,12Z)) + CDP-DG(22:5(7Z,10Z,13Z,16Z,19Z)/22:5(7Z,10Z,13Z,16Z,19Z)) => Cytidine monophosphate + CL(16:0/18:2(9Z,12Z)/22:5(7Z,10Z,13Z,16Z,19Z)/22:5(7Z,10Z,13Z,16Z,19Z)); catalysed by CRLS1 protein (CRLS1)

Linked pathways:
Glycolysis via Dihydroxyacetone phosphate

Proteins:
Glycerol-3-phosphate dehydrogenase [NAD(+)], cytoplasmic (GPD1, Q5EA88); Phosphatidate cytidylyltransferase 2 (CDS2, A0JNC1); Dihydroxyacetone phosphate acyltransferase (GNPAT, A4IF87); CDP-diacylglycerol--glycerol-3-phosphate 3-phosphatidyltransferase, mitochondrial (PGS1, Q2KJ28); CRLS1 protein (CRLS1, A5PJS7); Protein tyrosine phosphatase, mitochondrial 1 (PTPMT1, Q2NKZ7); 1-acyl-sn-glycerol-3-phosphate acyltransferase delta (AGPAT4, Q5E9R2)

Metabolites:
CDP-DG(16:0/18:2(9Z,12Z)); CDP-DG(22:5(7Z,10Z,13Z,16Z,19Z)/22:5(7Z,10Z,13Z,16Z,19Z)); CL(16:0/18:2(9Z,12Z)/22:5(7Z,10Z,13Z,16Z,19Z)/22:5(7Z,10Z,13Z,16Z,19Z)); Coenzyme A; Cytidine monophosphate; Cytidine triphosphate; Dihydroxyacetone phosphate; Glycerol 3-phosphate; Hydrogen Ion; LPA(16:0/0:0); Linoleoyl-CoA; NAD; NADH; PA(16:0/18:2(9Z,12Z)); PG(16:0/18:2(9Z,12Z)); PGP(16:0/18:2(9Z,12Z)); Palmityl-CoA; Phosphate; Pyrophosphate; Water